Path2Models BMID000000141767: Propanoate metabolism
Organism: Thermosipho melanesiensis (strain BI429 / DSM 12029)
10 reactions and 16 genes.
The model assigns no subsystems; reactions are grouped by the KEGG pathway of their KEGG reaction, so a group may be only a fragment of its pathway. Arrows are two-way because the pipeline did not curate directions.

1. glycerone-phosphate phosphate-lyase (methylglyoxal-forming), EC 4.2.3.3
   methylglyoxal + phosphate <=> glycerone phosphate  (intracellular)
   Genes: Tmel_0524 or MetaCyc_GHM1_548_MONOMER

2. ATP:propanoate phosphotransferase, EC 2.7.2.1, 2.7.2.15
   ATP + propionate <=> propanoyl phosphate + ADP  (intracellular)
   Genes: Tmel_1271

3. propanoyl-CoA:phosphate propanoyltransferase, EC 2.3.1.8, 2.3.1.n10
   CoA + propanoyl phosphate <=> propionyl-CoA(4-) + phosphate  (intracellular)
   Genes: Tmel_0798

4. 2-oxobutanoate:ferredoxin 2-oxidoreductase (CoA-propanoylating), EC 1.2.7.1, 1.2.7.2
   2 H(+) + CO(2) + 2 reduced ferredoxin + propionyl-CoA(4-) <=> CoA + 2-oxobutanoate + 2 oxidized ferredoxin  (intracellular)
   Genes: Tmel_0340 or Tmel_0341 or Tmel_0342 or Tmel_0343

5. Propane-1,3-diol:NAD+ 1-oxidoreductase, EC 1.1.1.1, 1.1.1.202
   H(+) + NADH(2-) + propanal <=> propan-1-ol + NAD(+)  (intracellular)
   Genes: MetaCyc_GHM1_1403_MONOMER

6. Succinate:CoA ligase (ADP-forming), EC 6.2.1.4, 6.2.1.5
   ADP + phosphate + succinyl-CoA(5-) <=> CoA + succinate(2-) + ATP  (intracellular)
   Genes: Tmel_1870 or Tmel_1871

7. Succinate:CoA ligase (GDP-forming), EC 6.2.1.4
   H(+) + CoA + succinate(2-) + GTP <=> GDP(2-) + phosphate + succinyl-CoA(5-)  (intracellular)
   Genes: Tmel_1870 or Tmel_1871

8. (R)-Methylmalonyl-CoA CoA-carbonylmutase, EC 5.4.99.2
   succinyl-CoA(5-) <=> (R)-methylmalonyl-CoA(5-)  (intracellular)
   Genes: Tmel_0582 or Tmel_1860

9. Acetyl-CoA:acetyl-CoA C-acetyltransferase, EC 2.3.1.16, 2.3.1.9
   CoA + acetoacetyl-CoA(4-) <=> 2 acetyl-CoA(4-)  (intracellular)
   Genes: Tmel_1134

10. Acetoacetyl-CoA:acetate CoA-transferase, EC 2.8.3.8
   acetoacetate + acetyl-CoA(4-) <=> acetoacetyl-CoA(4-) + acetate  (intracellular)
   Genes: Tmel_1135 or Tmel_1136